One subsystem of bin20.mdl (vicru93/Community-scale-metabolic-modelling-in-AD), a genome-scale metabolic model of an organism or community that the file does not name: 9 reactions and 21 genes.
The model file names no subsystems; reactions are grouped by the subsystem or pathway that their identifiers have in BiGG, VMH, KEGG or MetaCyc, so a group may be only a fragment of its pathway.

- H2O + 3-Deoxy-D-manno-octulosonate8-phosphate → Phosphate + KDO in the cytosol. 3-Deoxy-D-manno-octulosonate-8-phosphate 8-phosphohydrolase (EC 3.1.3.45), encoded by Petrimonas_sp002356435.CDS.198 and Petrimonas_sp002356435.CDS.198_mRNA. Rhea 11501, 11503; KEGG R03350; MetaNetX MNXR108110, MNXR100933.
- Sedoheptulose7-phosphate ⇌ D-Glycero-D-manno-heptose7-phosphate in the cytosol. D-glycero-beta-D-manno-heptose-7-phosphate aldose-ketose-isomerase (EC 5.3.1.28), encoded by Petrimonas_sp002356435.CDS.2218_mRNA and Petrimonas_sp002356435.CDS.2218. Rhea 27492; KEGG R05645, R09768; MetaNetX MNXR104235, MNXR139387.
- kdo2-lipid iva + Dodecanoyl-ACP → Lauroyl-KDO2-lipid IV(A) + ACP in the cytosol. Endotoxin Synthesis (lauroyl transferase) (EC 2.3.1.241, 2.3.1.-), encoded by (Petrimonas_sp002356435.CDS.1452_mRNA and Petrimonas_sp002356435.CDS.1452) or Petrimonas_sp002356435.CDS.1452. Rhea 28445, 28443; KEGG R05146; MetaNetX MNXR109353, MNXR116017.
- UDP-N-acetylglucosamine + H+ + HMA → UDP-3-O-(beta-hydroxymyristoyl)-N-acetylglucosamine + ACP in the cytosol. (R)-3-Hydroxytetradecanoly-[acyl-carrier-protein]:UDP-N-acetyl-glucosamine 3-O-(3-hydroxytetradecanoyl)transferase (EC 2.3.1.129), encoded by Petrimonas_sp002356435.CDS.2082_mRNA and Petrimonas_sp002356435.CDS.1233 and Petrimonas_sp002356435.CDS.2082 and Petrimonas_sp002356435.CDS.1233_mRNA. Rhea 13926, 13928; KEGG R04567; MetaNetX MNXR105028.
- H2O + UDP-3-O-(beta-hydroxymyristoyl)-N-acetylglucosamine ⇌ Acetate + UDP-3-O-(beta-hydroxymyristoyl)-D-glucosamine in the cytosol. UDP-3-O-[(3R)-3-hydroxymyristoyl]-N-acetylglucosamine amidohydrolase (EC 3.5.1.108), encoded by Petrimonas_sp002356435.CDS.206 and Petrimonas_sp002356435.CDS.1234. Rhea 25210, 25212; KEGG R04587; MetaNetX MNXR105110, MNXR142041.
- UDP-3-O-(beta-hydroxymyristoyl)-D-glucosamine + HMA → UDP-2,3-bis(3-hydroxytetradecanoyl)glucosamine + ACP in the cytosol. (3R)-3-hydroxymyristoyl-[acyl-carrier protein]:UDP-3-O-[(3R)-3-hydroxymyristoyl]-alpha-D-glucosamine N-acetyltransferase (EC 2.3.1.191), encoded by Petrimonas_sp002356435.CDS.207 and Petrimonas_sp002356435.CDS.1235 and Petrimonas_sp002356435.CDS.208. Rhea 17820, 17818; KEGG R04550; MetaNetX MNXR138889, MNXR142219.
- UDP-2,3-bis(3-hydroxytetradecanoyl)glucosamine + Lipid X ⇌ UDP + Lipid A disaccharide in the cytosol. UDP-2,3-bis(3-hydroxytetradecanoyl)glucosamine:2,3-bis-(3-hydroxytetradecanoyl)-alpha-D-glucosaminyl-1-phosphate 2,3-bis(3-hydroxytetradecanoyl)-glucosaminyltransferase (EC 2.4.1.182), encoded by Petrimonas_sp002356435.CDS.1851 and Petrimonas_sp002356435.CDS.2086_mRNA and Petrimonas_sp002356435.CDS.1851_mRNA and Petrimonas_sp002356435.CDS.2086. Rhea 22669, 22671; KEGG R04606; MetaNetX MNXR101119.
- ATP + Lipid A disaccharide → ADP + H+ + Lipid IV(A) in the cytosol. ATP:2,3,2',3'-tetrakis(3-hydroxytetradecanoyl)-D-glucosaminyl-beta-D-1,6-glucosaminyl-alpha-phosphate 4-O'-phosphotransferase (EC 2.7.1.130), encoded by Petrimonas_sp002356435.CDS.2159 and Petrimonas_sp002356435.CDS.2159_mRNA. Rhea 20701, 20703; KEGG R04657; MetaNetX MNXR104762.
- Sedoheptulose7-phosphate ⇌ (5R)-5-[(1R)-1-hydroxy-2-(phosphonatooxy)ethyl]-alpha-D-lyxopyranose in the cytosol. D-glycero-alpha-D-manno-heptose 7-phosphate aldose-ketose-isomerase (EC 5.3.1.28), encoded by Petrimonas_sp002356435.CDS.2218_mRNA and Petrimonas_sp002356435.CDS.2218. KEGG R09769; MetaNetX MNXR113173.

Genes: Petrimonas_sp002356435.CDS.2159, Petrimonas_sp002356435.CDS.2159_mRNA, Petrimonas_sp002356435.CDS.198, Petrimonas_sp002356435.CDS.198_mRNA, Petrimonas_sp002356435.CDS.1851, Petrimonas_sp002356435.CDS.2086_mRNA, Petrimonas_sp002356435.CDS.1851_mRNA, Petrimonas_sp002356435.CDS.2086, Petrimonas_sp002356435.CDS.207, Petrimonas_sp002356435.CDS.1235, Petrimonas_sp002356435.CDS.208, Petrimonas_sp002356435.CDS.2218_mRNA, Petrimonas_sp002356435.CDS.2218, Petrimonas_sp002356435.CDS.206, Petrimonas_sp002356435.CDS.1234, Petrimonas_sp002356435.CDS.1452_mRNA, Petrimonas_sp002356435.CDS.1452, Petrimonas_sp002356435.CDS.2082_mRNA, Petrimonas_sp002356435.CDS.1233, Petrimonas_sp002356435.CDS.2082, Petrimonas_sp002356435.CDS.1233_mRNA

Subsystem: Lipopolysaccharide biosynthesis